Phospholipid Biosynthesis CL(16:0/18:1(9Z)/16:0/19:0cycw7) (SMP0001377, PW001361)

Organism: Escherichia coli
Category: Metabolite Pathway / Metabolic

Description:
Phospholipids are membrane components in E. coli. The major phospholipids of E. coli are phosphatidylethanolamine, phosphatidylglycerol, and cardiolipin. All phospholipids contain sn-glycerol-3-phosphate esterified with fatty acids at the sn-1 and sn-2 positions. The reaction starts from a glycerone phosphate (dihydroxyacetone phosphate) produced in glycolysis. The glycerone phosphate is transformed into an sn-glycerol 3-phosphate (glycerol 3 phosphate) by NADPH-driven glycerol-3-phosphate dehydrogenase. sn-Glycerol 3-phosphate is transformed to a 1-acyl-sn-glycerol 3-phosphate (lysophosphatidic acid). This can be achieved by an sn-glycerol-3-phosphate acyltransferase that interacts either with a long-chain acyl-CoA or with an acyl-[acp]. The 1-acyl-sn-glycerol 3-phosphate is transformed into a 1,2-diacyl-sn-glycerol 3-phosphate (phosphatidic acid) through a 1-acylglycerol-3-phosphate O-acyltransferase. This compound is then converted into a CPD-diacylglycerol through a CTP phosphatidate cytididyltransferase. CPD-diacylglycerol can be transformed either into an L-1-phosphatidylserine or an L-1-phosphatidylglycerol-phosphate through a phosphatidylserine synthase or a phosphatidylglycerophosphate synthase, respectively. The L-1-phosphatidylserine transforms into L-1-phosphatidylethanolamine through a phosphatidylserine decarboxylase. On the other hand, L-1-phosphatidylglycerol-phosphate gets transformed into an L-1-phosphatidyl-glycerol through a phosphatidylglycerophosphatase. These 2 products combine to produce a cardiolipin and an ethanolamine. The L-1 phosphatidyl-glycerol can also interact with cardiolipin synthase resulting in a glycerol and a cardiolipin.

Reactions and transport:
1. Dihydroxyacetone phosphate + Hydrogen Ion + NADPH => NADP + Glycerol 3-phosphate; enzyme: glycerol-3-phosphate dehydrogenase (aerobic) (gpsA); EC 1.1.1.94
2. Acyl carrier protein (acpP) + Glycerol 3-phosphate => Acyl carrier protein (acpP) + LPA(18:1(9Z)/0:0); enzyme: Glycerol-3-phosphate acyltransferase (plsB)
3. LPA(18:1(9Z)/0:0) + Stearoyl-CoA => Coenzyme A + DG(19:1(9Z)/18:1(9Z)/0:0); enzyme: 1-acyl-sn-glycerol-3-phosphate acyltransferase (plsC)
4. Acyl carrier protein (acpP) + LPA(18:1(9Z)/0:0) => Acyl carrier protein (acpP) + DG(19:1(9Z)/18:1(9Z)/0:0); enzyme: 1-acyl-sn-glycerol-3-phosphate acyltransferase (plsC)
5. Octadecenoyl-CoA (N-C18:1CoA) + Glycerol 3-phosphate => Coenzyme A + LPA(18:1(9Z)/0:0); enzyme: Glycerol-3-phosphate acyltransferase (plsB)
6. CDP-DG(19:1(9Z)/18:1(9Z)) + Glycerol 3-phosphate => Cytidine monophosphate + Hydrogen Ion + PGP(18:1(9Z)/18:1(9Z)); enzyme: CDP-diacylglycerol--glycerol-3-phosphate 3-phosphatidyltransferase (pgsA)
7. Cytidine triphosphate + Hydrogen Ion + DG(16:0/19:0cycw8c/0:0) => CDP-DG(16:0/19:0cycw8c) + Pyrophosphate; enzyme: Phosphatidate cytidylyltransferase (cdsA)
8. CDP-DG(19:1(9Z)/18:1(9Z)) + L-Serine => Cytidine monophosphate + Hydrogen Ion + PS(19:iso/18:1(9Z)); enzyme: CDP-diacylglycerol--serine O-phosphatidyltransferase (pssA)
9. Water + PGP(16:0/16:0) => PG(16:0/16:0) + Phosphate; enzyme: phosphatidylglycerophosphatase (pgpB, pgpA)
10. PS(18:1(9Z)/19:iso) + Hydrogen Ion => PE(18:1(9Z)/19:iso) + Carbon dioxide; enzyme: Phosphatidylserine decarboxylase proenzyme (psd)
11. PG(16:0/16:0) + PE(18:1(9Z)/19:iso) => CL(16:0/18:1(9Z)/16:0/19:0cycv8c) + Ethanolamine; enzyme: cardiolipin synthase c (clsC)

Linked pathways:
glycolysis and pyruvate dehydrogenase (SMP00807)

Proteins:
1-acyl-sn-glycerol-3-phosphate acyltransferase (plsC, P26647); Glycerol-3-phosphate dehydrogenase [NAD(P)+] (gpsA, P0A6S7); Phosphatidylglycerophosphatase A (pgpA, P18200); CDP-diacylglycerol--serine O-phosphatidyltransferase (pssA, P23830); Acyl carrier protein (acpP, P0A6A8); Glycerol-3-phosphate acyltransferase (plsB, P0A7A7); CDP-diacylglycerol--glycerol-3-phosphate 3-phosphatidyltransferase (pgsA, P0ABF8); cardiolipin synthase c (clsC, P75919); Phosphatidate cytidylyltransferase (cdsA, P0ABG1); Phosphatidylserine decarboxylase proenzyme (psd, P0A8K1); Phosphatidylglycerophosphatase B (pgpB, P0A924)

Metabolites:
CDP-DG(16:0/19:0cycw8c); CDP-DG(19:1(9Z)/18:1(9Z)); CL(16:0/18:1(9Z)/16:0/19:0cycv8c); Carbon dioxide; Coenzyme A; Cytidine monophosphate; Cytidine triphosphate; DG(16:0/19:0cycw8c/0:0); DG(19:1(9Z)/18:1(9Z)/0:0); Dihydroxyacetone phosphate; Ethanolamine; Glycerol 3-phosphate; Hydrogen Ion; L-Serine; LPA(18:1(9Z)/0:0); NADP; NADPH; Octadecenoyl-CoA (N-C18:1CoA); PE(18:1(9Z)/19:iso); PG(16:0/16:0); PGP(16:0/16:0); PGP(18:1(9Z)/18:1(9Z)); PS(18:1(9Z)/19:iso); PS(19:iso/18:1(9Z)); Phosphate; Pyrophosphate; Stearoyl-CoA; Water

References:
PMID 26443744, PMID 8041620, PMID 9278503, PMID 16738553, PMID 10074094, PMID 6251087, PMID 6997313, PMID 1557036, PMID 2995358, PMID 2002065, PMID 9205837, PMID 3042771, PMID 7610040, PMID 3003065, PMID 8195097, PMID 9097040, PMID 2846511, PMID 8940025